One subsystem of GSMM_BcATCC14579_C6 (alexjouvett/GSMM_BcATCC14579_C6), a genome-scale metabolic model of an organism or community that the file does not name: 176 reactions and 101 genes (part 1 of 2).
The model file names no subsystems; reactions are grouped by the subsystem or pathway that their identifiers have in BiGG, VMH, KEGG or MetaCyc, so a group may be only a fragment of its pathway.

reaction | equation | compartment | EC | gene rule | PMID
1,2 diacylglycerol transport via flipping (periplasm to cytoplasm, n-C12:0) | 1,2-Diacyl-sn-glycerol (didodecanoyl, n-C12:0) [periplasm] -> 1,2-Diacyl-sn-glycerol (didodecanoyl, n-C12:0) [cytosol] | several | - | - | -
1,2 diacylglycerol transport via flipping (periplasm to cytoplasm, n-C18:0) | 1,2-Diacyl-sn-glycerol (dioctadecanoyl, n-C18:0) [periplasm] -> 1,2-Diacyl-sn-glycerol (dioctadecanoyl, n-C18:0) [cytosol] | several | - | - | -
1,4-alpha-D-glucan transport via ABC system (periplasm) | ATP [cytosol] + H2O [cytosol] + 1,4-alpha-D-glucan [periplasm] -> 1,4-alpha-D-glucan [cytosol] + ADP [cytosol] + H+ [cytosol] + Phosphate [cytosol] | several | - | G_WP_000571379_1 | -
2-Acyl-sn-glycero-3-phosphatidate (n-C14:1) transporter via facilitated diffusion (periplasm) | 2-tetradec-7-enoyl-sn-glycerol 3-phosphate [periplasm] -> 2-tetradec-7-enoyl-sn-glycerol 3-phosphate [cytosol] | several | - | G_WP_000391935_1 | -
2-Acyl-sn-glycero-3-phosphoethanolamine (n-C14:0) transporter via facilitated diffusion (periplasm) | 2-Acyl-sn-glycero-3-phosphoethanolamine (n-C14:0) [periplasm] -> 2-Acyl-sn-glycero-3-phosphoethanolamine (n-C14:0) [cytosol] | several | - | G_WP_000391935_1 | -
2-Acyl-sn-glycero-3-phosphoethanolamine (n-C14:1) transporter via facilitated diffusion (periplasm) | 2-Acyl-sn-glycero-3-phosphoethanolamine (n-C14:1) [periplasm] -> 2-Acyl-sn-glycero-3-phosphoethanolamine (n-C14:1) [cytosol] | several | - | G_WP_000391935_1 | -
2-Acyl-sn-glycero-3-phosphoethanolamine (n-C16:0) transporter via facilitated diffusion (periplasm) | 2-Acyl-sn-glycero-3-phosphoethanolamine (n-C16:0) [periplasm] -> 2-Acyl-sn-glycero-3-phosphoethanolamine (n-C16:0) [cytosol] | several | - | G_WP_000391935_1 | -
2-Acyl-sn-glycero-3-phosphoethanolamine (n-C16:1) transporter via facilitated diffusion (periplasm) | 2-Acyl-sn-glycero-3-phosphoethanolamine (n-C16:1) [periplasm] -> 2-Acyl-sn-glycero-3-phosphoethanolamine (n-C16:1) [cytosol] | several | - | G_WP_000391935_1 | -
2-Acyl-sn-glycero-3-phosphoethanolamine (n-C18:0) transporter via facilitated diffusion (periplasm) | 2-Acyl-sn-glycero-3-phosphoethanolamine (n-C18:0) [periplasm] -> 2-Acyl-sn-glycero-3-phosphoethanolamine (n-C18:0) [cytosol] | several | - | G_WP_000391935_1 | -
2-Acyl-sn-glycero-3-phosphoethanolamine (n-C18:1) transporter via facilitated diffusion (periplasm) | 2-Acyl-sn-glycero-3-phosphoethanolamine (n-C18:1) [periplasm] -> 2-Acyl-sn-glycero-3-phosphoethanolamine (n-C18:1) [cytosol] | several | - | G_WP_000391935_1 | -
2-Acyl-sn-glycero-3-phosphoglycerol (n-C12:0) transporter via facilitated diffusion (periplasm) | 2-Acyl-sn-glycero-3-phosphoglycerol (n-C12:0) [periplasm] -> 2-Acyl-sn-glycero-3-phosphoglycerol (n-C12:0) [cytosol] | several | - | G_WP_000391935_1 | -
2-Acyl-sn-glycero-3-phosphoglycerol (n-C14:0) transporter via facilitated diffusion (periplasm) | 2-Acyl-sn-glycero-3-phosphoglycerol (n-C14:0) [periplasm] -> 2-Acyl-sn-glycero-3-phosphoglycerol (n-C14:0) [cytosol] | several | - | G_WP_000391935_1 | -
2-Acyl-sn-glycero-3-phosphoglycerol (n-C14:1) transporter via facilitated diffusion (periplasm) | 2-Acyl-sn-glycero-3-phosphoglycerol (n-C14:1) [periplasm] -> 2-Acyl-sn-glycero-3-phosphoglycerol (n-C14:1) [cytosol] | several | - | G_WP_000391935_1 | -
2-Acyl-sn-glycero-3-phosphoglycerol (n-C16:0) transporter via facilitated diffusion (periplasm) | 2-Acyl-sn-glycero-3-phosphoglycerol (n-C16:0) [periplasm] -> 2-Acyl-sn-glycero-3-phosphoglycerol (n-C16:0) [cytosol] | several | - | G_WP_000391935_1 | -
2-Acyl-sn-glycero-3-phosphoglycerol (n-C16:1) transporter via facilitated diffusion (periplasm) | 2-Acyl-sn-glycero-3-phosphoglycerol (n-C16:1) [periplasm] -> 2-Acyl-sn-glycero-3-phosphoglycerol (n-C16:1) [cytosol] | several | - | G_WP_000391935_1 | -
2-Acyl-sn-glycero-3-phosphoglycerol (n-C18:0) transporter via facilitated diffusion (periplasm) | 2-Acyl-sn-glycero-3-phosphoglycerol (n-C18:0) [periplasm] -> 2-Acyl-sn-glycero-3-phosphoglycerol (n-C18:0) [cytosol] | several | - | G_WP_000391935_1 | -
2-Acyl-sn-glycero-3-phosphoglycerol (n-C18:1) transporter via facilitated diffusion (periplasm) | 2-Acyl-sn-glycero-3-phosphoglycerol (n-C18:1) [periplasm] -> 2-Acyl-sn-glycero-3-phosphoglycerol (n-C18:1) [cytosol] | several | - | G_WP_000391935_1 | -
2DHGLCNkt tpp | H+ [periplasm] + 2-Dehydro-D-gluconate [periplasm] -> H+ [cytosol] + 2-Dehydro-D-gluconate [cytosol] | several | - | - | -
D Glycerate 2 phosphate phosphate antiporter periplasm | Phosphate [cytosol] + D-Glycerate 2-phosphate [periplasm] -> D-Glycerate 2-phosphate [cytosol] + Phosphate [periplasm] | several | - | G_WP_000477575_1 | -
3 Phospho D glycerate phosphate antiporter periplasm | Phosphate [cytosol] + 3-Phospho-D-glycerate [periplasm] -> 3-Phospho-D-glycerate [cytosol] + Phosphate [periplasm] | several | - | G_WP_000477575_1 | -
4-hydroxybenzoaldehyde transport in via proton symport  (periplasm) | H+ [periplasm] + 4-Hydroxybenzaldehyde [periplasm] -> H+ [cytosol] + 4-Hydroxybenzaldehyde [cytosol] | several | - | - | -
4 hydroxyphenylacetate transport in via proton symport periplasm | H+ [periplasm] + 4-Hydroxyphenylacetate [periplasm] -> H+ [cytosol] + 4-Hydroxyphenylacetate [cytosol] | several | - | G_WP_014894892_1 | -
Adenine transport via proton symport (reversible) (periplasm) | Adenine [periplasm] + H+ [periplasm] <-> Adenine [cytosol] + H+ [cytosol] | several | - | G_WP_000644307_1 | -
Adenosine transport in via proton symport (periplasm) | Adenosine [periplasm] + H+ [periplasm] <-> Adenosine [cytosol] + H+ [cytosol] | several | - | G_WP_000673842_1 | -
2-oxoglutarate reversible transport via symport (periplasm) | 2-Oxoglutarate [periplasm] + H+ [periplasm] <-> 2-Oxoglutarate [cytosol] + H+ [cytosol] | several | - | G_WP_000079859_1 | -
L-alanine transport via ABC system (periplasm) | ATP [cytosol] + H2O [cytosol] + L-Alanine [periplasm] -> ADP [cytosol] + L-Alanine [cytosol] + H+ [cytosol] + Phosphate [cytosol] | several | - | G_WP_000045572_1 or G_WP_000382787_1 | -
D-alanyl-D-alanine (DalaDala) transport via ABC system (periplasm) | ATP [cytosol] + H2O [cytosol] + D-Alanyl-D-alanine [periplasm] -> ADP [cytosol] + D-Alanyl-D-alanine [cytosol] + H+ [cytosol] + Phosphate [cytosol] | several | - | G_WP_000267877_1 or G_WP_000278778_1 or (G_WP_000205674_1 and G_WP_000569512_1) or (G_WP_000267877_1 and G_WP_000278778_1) or (G_WP_000205674_1 and G_WP_000278778_1 and G_WP_000730693_1) or (G_WP_000205674_1 and G_WP_000278778_1 and G_WP_164928324_1) | -
L-alanine transport in via proton symport (periplasm) | L-Alanine [periplasm] + H+ [periplasm] -> L-Alanine [cytosol] + H+ [cytosol] | several | - | G_WP_001284404_1 | -
L-arginine transport via ABC system (periplasm) | ATP [cytosol] + H2O [cytosol] + L-Arginine [periplasm] -> ADP [cytosol] + L-Arginine [cytosol] + H+ [cytosol] + Phosphate [cytosol] | several | 3.6.3.21 | G_WP_000045572_1 or G_WP_000569240_1 or G_WP_000633864_1 or G_WP_002025246_1 | -
Arginine/ornithine antiporter (periplasm) | Ornithine [cytosol] + L-Arginine [periplasm] <-> L-Arginine [cytosol] + Ornithine [periplasm] | several | - | G_WP_000129444_1 | -
Ornithine transport via ABC system (periplasm) | ATP [cytosol] + H2O [cytosol] + Ornithine [periplasm] -> ADP [cytosol] + H+ [cytosol] + Ornithine [cytosol] + Phosphate [cytosol] | several | 3.6.3.21 | G_WP_000045572_1 or G_WP_000633864_1 | -
Arsenite transporter via sodium antiport (periplasm) | Arsenite [cytosol] + Sodium [periplasm] -> Sodium [cytosol] + Arsenite [periplasm] | several | - | G_WP_000103809_1 | -
L-aspartate transport via ABC system (periplasm) | ATP [cytosol] + H2O [cytosol] + L-Aspartate [periplasm] -> ADP [cytosol] + L-Aspartate [cytosol] + H+ [cytosol] + Phosphate [cytosol] | several | 3.6.3.21 | G_WP_000569240_1 | -
L-asparate transport via proton symport (3 H) (periplasm) | L-Aspartate [periplasm] + 3 H+ [periplasm] -> L-Aspartate [cytosol] + 3 H+ [cytosol] | several | - | G_WP_000498700_1 | -
L-aspartate transport in via proton symport (periplasm) | L-Aspartate [periplasm] + H+ [periplasm] -> L-Aspartate [cytosol] + H+ [cytosol] | several | - | G_WP_000814809_1 or G_WP_000821134_1 | -
Beta-alanine transport in via proton symport (periplasm) | Beta-Alanine [periplasm] + H+ [periplasm] -> Beta-Alanine [cytosol] + H+ [cytosol] | several | - | G_WP_001284404_1 | -
Bicarbonate transport via ABC system (periplasm) | ATP [cytosol] + H2O [cytosol] + Bicarbonate [periplasm] -> ADP [cytosol] + H+ [cytosol] + Bicarbonate [cytosol] + Phosphate [cytosol] | several | - | G_WP_000016086_1 | -
Benzaldehyde transport in via proton symport (periplasm) | H+ [periplasm] + Benzaldehyde [periplasm] -> H+ [cytosol] + Benzaldehyde [cytosol] | several | - | - | -
Benzoate transport in via proton symport (periplasm) | H+ [periplasm] + Benzoate [periplasm] -> H+ [cytosol] + Benzoate [cytosol] | several | - | G_WP_001183086_1 | -
Catechol transport via diffusion   periplasm | Catechol [periplasm] <-> Catechol [cytosol] | several | - | - | -
Cadmium (Cd+2) transport out via proton antiport (periplasm) | Cadmium [cytosol] + H+ [periplasm] + Potassium [periplasm] -> H+ [cytosol] + Potassium [cytosol] + Cadmium [periplasm] | several | - | G_WP_000375538_1 or G_WP_001071419_1 or (G_WP_000375538_1 and G_WP_000409743_1) or (G_WP_000409743_1 and G_WP_001071419_1) | -
L-Cysteinylglycine (Cys-Gly) transport via ABC system (periplasm) | ATP [cytosol] + H2O [cytosol] + Cys-Gly [periplasm] -> ADP [cytosol] + Cys-Gly [cytosol] + H+ [cytosol] + Phosphate [cytosol] | several | - | (G_WP_000205674_1 and G_WP_000569512_1) or (G_WP_000205674_1 and G_WP_000278778_1 and G_WP_000730693_1) or (G_WP_000205674_1 and G_WP_000278778_1 and G_WP_164928324_1) | -
CO2 transporter via diffusion (periplasm) | CO2 [periplasm] <-> CO2 [cytosol] | several | - | unknown gene | -
Cobalt transport out via proton antiporter (periplasm) | Co2+ [cytosol] + H+ [periplasm] + Potassium [periplasm] -> H+ [cytosol] + Potassium [cytosol] + Co2+ [periplasm] | several | - | G_WP_000375538_1 or G_WP_001071419_1 or (G_WP_000375538_1 and G_WP_000409743_1) or (G_WP_000409743_1 and G_WP_001071419_1) | -
L-carnitine outward transport (H+ antiport) | L-Carnitine [periplasm] + H+ [periplasm] <-> L-Carnitine [cytosol] + H+ [cytosol] | several | - | - | -
Copper transport via ABC system (periplasm) | ATP [cytosol] + H2O [cytosol] + Cu2+ [periplasm] -> ADP [cytosol] + Cu2+ [cytosol] + H+ [cytosol] + Phosphate [cytosol] | several | 3.6.3.4 | G_WP_001126148_1 | -
Cytidine transport in via proton symport (periplasm) | Cytidine [periplasm] + H+ [periplasm] <-> Cytidine [cytosol] + H+ [cytosol] | several | - | G_WP_000673842_1 | -
Deoxyadenosine transport in via proton symport (periplasm) | Deoxyadenosine [periplasm] + H+ [periplasm] -> Deoxyadenosine [cytosol] + H+ [cytosol] | several | - | G_WP_000673842_1 | -
D-alanine transport in via proton symport (periplasm) | D-Alanine [periplasm] + H+ [periplasm] -> D-Alanine [cytosol] + H+ [cytosol] | several | - | G_WP_001284404_1 | -
Deoxycytidine transport in via proton symport (periplasm) | Deoxycytidine [periplasm] + H+ [periplasm] -> Deoxycytidine [cytosol] + H+ [cytosol] | several | - | G_WP_000673842_1 | -
Deoxyguanosine transport in via proton symport (periplasm) | Deoxyguanosine [periplasm] + H+ [periplasm] -> Deoxyguanosine [cytosol] + H+ [cytosol] | several | - | - | -
D-lactate transport via proton symport (periplasm) | H+ [periplasm] + D-Lactate [periplasm] <-> H+ [cytosol] + D-Lactate [cytosol] | several | - | G_WP_000109096_1 or G_WP_001099335_1 | -
D-serine transport in via proton symport (periplasm) | H+ [periplasm] + D-Serine [periplasm] -> H+ [cytosol] + D-Serine [cytosol] | several | - | G_WP_001284404_1 | -
Deoxyuridine transport in via proton symport (periplasm) | Deoxyuridine [periplasm] + H+ [periplasm] -> Deoxyuridine [cytosol] + H+ [cytosol] | several | - | G_WP_000673842_1 | -
Ethanol reversible transport via diffusion (periplasm) | Ethanol [periplasm] <-> Ethanol [cytosol] | several | - | unknown gene | -
Fatty-acid--CoA ligase (isovalerate transport via vectoral Co-A coupling) | ATP [cytosol] + CoA [cytosol] + H+ [periplasm] + 3-Methylbutanoic acid [periplasm] -> AMP [cytosol] + H+ [cytosol] + Diphosphate [cytosol] + Isovaleryl-CoA [cytosol] | several | - | - | -
Iron(II) transport out via antiport (periplasm) | Fe2+ [cytosol] + H+ [periplasm] + Potassium [periplasm] -> H+ [cytosol] + Potassium [cytosol] + Fe2+ [periplasm] | several | - | G_WP_000375538_1 or G_WP_001071419_1 or (G_WP_000375538_1 and G_WP_000409743_1) or (G_WP_000409743_1 and G_WP_001071419_1) | -
Enterochelin transport (secretion) | Enterochelin [cytosol] + H+ [periplasm] -> H+ [cytosol] + Enterochelin [periplasm] | several | - | - | -
Fumarate transport via proton symport (3 H) (periplasm) | Fumarate [periplasm] + 3 H+ [periplasm] -> Fumarate [cytosol] + 3 H+ [cytosol] | several | - | G_WP_000498700_1 | -
Succinate:fumarate antiporter (periplasm) | Succinate [cytosol] + Fumarate [periplasm] <-> Fumarate [cytosol] + Succinate [periplasm] | several | - | G_WP_000498700_1 | -
Succintate transport via proton symport (3 H) (periplasm) | 3 H+ [periplasm] + Succinate [periplasm] -> 3 H+ [cytosol] + Succinate [cytosol] | several | - | G_WP_000498700_1 | -
Sn-glycerol-3-phosphocholine transport via ABC system (periplasm) | ATP [cytosol] + H2O [cytosol] + Sn-Glycero-3-phosphocholine [periplasm] -> ADP [cytosol] + Sn-Glycero-3-phosphocholine [cytosol] + H+ [cytosol] + Phosphate [cytosol] | several | - | G_WP_000571379_1 or (G_WP_000571379_1 and G_WP_000573797_1) or (G_WP_000571379_1 and G_WP_000635946_1) or (G_WP_000571379_1 and G_WP_000573797_1 and G_WP_000635946_1) | -
Sn-glycerol-3-phosphoethanolamine transport via ABC system (periplasm) | ATP [cytosol] + H2O [cytosol] + Sn-Glycero-3-phosphoethanolamine [periplasm] -> ADP [cytosol] + Sn-Glycero-3-phosphoethanolamine [cytosol] + H+ [cytosol] + Phosphate [cytosol] | several | - | G_WP_000571379_1 or (G_WP_000571379_1 and G_WP_000573797_1) or (G_WP_000571379_1 and G_WP_000635946_1) or (G_WP_000571379_1 and G_WP_000573797_1 and G_WP_000635946_1) | -
Sn-glycerol-3-phosphoglycerol transport via ABC system (periplasm) | ATP [cytosol] + H2O [cytosol] + Glycerophosphoglycerol [periplasm] -> ADP [cytosol] + Glycerophosphoglycerol [cytosol] + H+ [cytosol] + Phosphate [cytosol] | several | - | G_WP_000571379_1 or (G_WP_000571379_1 and G_WP_000573797_1) or (G_WP_000571379_1 and G_WP_000635946_1) or (G_WP_000571379_1 and G_WP_000573797_1 and G_WP_000635946_1) | -
Sn-glycerol-3-phosphoethanolamine transport via ABC system (periplasm) | ATP [cytosol] + H2O [cytosol] + Sn-Glycero-3-phospho-1-inositol [periplasm] -> ADP [cytosol] + Sn-Glycero-3-phospho-1-inositol [cytosol] + H+ [cytosol] + Phosphate [cytosol] | several | - | G_WP_000571379_1 or (G_WP_000571379_1 and G_WP_000573797_1) or (G_WP_000571379_1 and G_WP_000635946_1) or (G_WP_000571379_1 and G_WP_000573797_1 and G_WP_000635946_1) | -
Sn-glycerol-3-phosphoserine transport via ABC system (periplasm) | ATP [cytosol] + H2O [cytosol] + Glycerophosphoserine [periplasm] -> ADP [cytosol] + Glycerophosphoserine [cytosol] + H+ [cytosol] + Phosphate [cytosol] | several | - | G_WP_000571379_1 or (G_WP_000571379_1 and G_WP_000573797_1) or (G_WP_000571379_1 and G_WP_000635946_1) or (G_WP_000571379_1 and G_WP_000573797_1 and G_WP_000635946_1) | -
D-galactose transport via ABC system (periplasm) | ATP [cytosol] + H2O [cytosol] + D-Galactose [periplasm] -> ADP [cytosol] + D-Galactose [cytosol] + H+ [cytosol] + Phosphate [cytosol] | several | 3.6.3.17 | G_WP_000456912_1 | -
D-galactarte transport via proton symport, reversible (periplasm) | D-Galactarate [periplasm] + H+ [periplasm] <-> D-Galactarate [cytosol] + H+ [cytosol] | several | - | G_WP_002195716_1 | -
D-glucose transport via ABC system (periplasm) | ATP [cytosol] + H2O [cytosol] + D-Glucose [periplasm] -> ADP [cytosol] + D-Glucose [cytosol] + H+ [cytosol] + Phosphate [cytosol] | several | 3.6.3.17 | G_WP_000456912_1 or G_WP_000571379_1 | -
D-gluconate transport via proton symport, reversible (periplasm) | D-Gluconate [periplasm] + H+ [periplasm] <-> D-Gluconate [cytosol] + H+ [cytosol] | several | - | G_WP_000260208_1 | -
D-glucarate transport via proton symport, reversible (periplasm) | D-Glucarate [periplasm] + H+ [periplasm] <-> D-Glucarate [cytosol] + H+ [cytosol] | several | - | G_WP_002195716_1 | -
L-glutamine transport via ABC system (periplasm) | ATP [cytosol] + H2O [cytosol] + L-Glutamine [periplasm] -> ADP [cytosol] + L-Glutamine [cytosol] + H+ [cytosol] + Phosphate [cytosol] | several | 3.6.3.21 | G_WP_000045572_1 or G_WP_000609100_1 or G_WP_002025246_1 or (G_WP_000569240_1 and G_WP_002025246_1) or (G_WP_000609100_1 and G_WP_002025246_1) | -
L-glutamate transport via ABC system (periplasm) | ATP [cytosol] + H2O [cytosol] + L-Glutamate [periplasm] -> ADP [cytosol] + L-Glutamate [cytosol] + H+ [cytosol] + Phosphate [cytosol] | several | 3.6.3.21 | G_WP_000569240_1 | -
L-glutamate transport via proton symport, reversible (periplasm) | L-Glutamate [periplasm] + H+ [periplasm] <-> L-Glutamate [cytosol] + H+ [cytosol] | several | - | G_WP_000814809_1 or G_WP_000821134_1 | -
Glycine betaine transport via ABC system (periplasm) | ATP [cytosol] + H2O [cytosol] + Glycine betaine [periplasm] -> ADP [cytosol] + Glycine betaine [cytosol] + H+ [cytosol] + Phosphate [cytosol] | several | - | G_WP_000047895_1 and G_WP_000411125_1 | -
Sn-Glycerol 3-phosphate transport via ABC system (periplasm) | ATP [cytosol] + H2O [cytosol] + Glycerol 3-phosphate [periplasm] -> ADP [cytosol] + Glycerol 3-phosphate [cytosol] + H+ [cytosol] + Phosphate [cytosol] | several | 3.6.3.20 | G_WP_000571379_1 or (G_WP_000571379_1 and G_WP_000573797_1) or (G_WP_000571379_1 and G_WP_000635946_1) or (G_WP_000571379_1 and G_WP_000573797_1 and G_WP_000635946_1) | -
D-glycerate transport via proton symport, reversible (periplasm) | (R)-Glycerate [periplasm] + H+ [periplasm] <-> (R)-Glycerate [cytosol] + H+ [cytosol] | several | - | G_WP_002195716_1 | -
Glycolate transport via proton symport, reversible (periplasm) | Glycolate [periplasm] + H+ [periplasm] <-> Glycolate [cytosol] + H+ [cytosol] | several | - | G_WP_000109096_1 or G_WP_001099335_1 | -
Glycerol transport via channel (periplasm) | Glycerol [cytosol] <-> Glycerol [periplasm] | several | - | unknown gene | -
Glycine transport in via proton symport (periplasm) | Glycine [periplasm] + H+ [periplasm] -> Glycine [cytosol] + H+ [cytosol] | several | - | G_WP_001284404_1 | -
Guanosine transport in via proton symport (periplasm) | Guanosine [periplasm] + H+ [periplasm] -> Guanosine [cytosol] + H+ [cytosol] | several | - | - | -
Bicarbonate transport (Na/HCO3 cotransport periplasme) | Sodium [periplasm] + Bicarbonate [periplasm] -> Bicarbonate [cytosol] + Sodium [cytosol] | several | - | G_WP_000486659_1 | -
H2O transport via diffusion (periplasm) | H2O [periplasm] <-> H2O [cytosol] | several | - | G_WP_000913210_1 or unknown gene | -
Hexanoate transport via proton symport, reversible (periplasm) | H+ [periplasm] + Hexanoate (n-C6:0) [periplasm] <-> H+ [cytosol] + Hexanoate (n-C6:0) [cytosol] | several | - | - | -
L-histidine transport via ABC system (periplasm) | ATP [cytosol] + H2O [cytosol] + L-Histidine [periplasm] -> ADP [cytosol] + H+ [cytosol] + L-Histidine [cytosol] + Phosphate [cytosol] | several | 3.6.3.21 | G_WP_000045572_1 or G_WP_000569240_1 or G_WP_000633864_1 or G_WP_002025246_1 | -
L-histidine reversible transport via proton symport (periplasm) | H+ [periplasm] + L-Histidine [periplasm] <-> H+ [cytosol] + L-Histidine [cytosol] | several | - | - | -
L-isoleucine transport via ABC system (periplasm) | ATP [cytosol] + H2O [cytosol] + L-Isoleucine [periplasm] -> ADP [cytosol] + H+ [cytosol] + L-Isoleucine [cytosol] + Phosphate [cytosol] | several | - | G_WP_000061996_1 or G_WP_000382787_1 or G_WP_000569240_1 | -
Inosine transport in via proton symport (periplasm) | H+ [periplasm] + Inosine [periplasm] <-> H+ [cytosol] + Inosine [cytosol] | several | - | - | -
L-alanyl-L-glutamate transport in via proton symport (periplasm) | L-alanine-L-glutamate [periplasm] + H+ [periplasm] -> L-alanine-L-glutamate [cytosol] + H+ [cytosol] | several | - | G_WP_000338317_1 or G_WP_000443143_1 | -
Lactose transport via proton aniport (periplasm) | Lactose [cytosol] + H+ [periplasm] -> H+ [cytosol] + Lactose [periplasm] | several | - | G_WP_001089891_1 | -
L-cysteate transport via ABC system (periplasm) | ATP [cytosol] + H2O [cytosol] + L-Cysteate [periplasm] -> ADP [cytosol] + H+ [cytosol] + Phosphate [cytosol] + L-Cysteate [cytosol] | several | - | G_WP_000009036_1 or (G_WP_000009036_1 and G_WP_000368771_1) | -
L-leucine transport via ABC system (periplasm) | ATP [cytosol] + H2O [cytosol] + L-Leucine [periplasm] -> ADP [cytosol] + H+ [cytosol] + L-Leucine [cytosol] + Phosphate [cytosol] | several | - | G_WP_000045572_1 or G_WP_000061996_1 or G_WP_000382787_1 or G_WP_000569240_1 | -
L-lactate reversible transport via proton symport (periplasm) | H+ [periplasm] + L-Lactate [periplasm] <-> H+ [cytosol] + L-Lactate [cytosol] | several | - | G_WP_000109096_1 or G_WP_001099335_1 | -
Malate transport via proton symport (3 H) (periplasm) | 3 H+ [periplasm] + L-Malate [periplasm] -> 3 H+ [cytosol] + L-Malate [cytosol] | several | - | G_WP_000498700_1 | -
Maltose transport via ABC system (periplasm) | ATP [cytosol] + H2O [cytosol] + Maltose [periplasm] -> ADP [cytosol] + H+ [cytosol] + Maltose [cytosol] + Phosphate [cytosol] | several | 3.6.3.19 | G_WP_000571379_1 | -
Maltohexaose transport via ABC system (periplasm) | ATP [cytosol] + H2O [cytosol] + Maltohexaose [periplasm] -> ADP [cytosol] + H+ [cytosol] + Maltohexaose [cytosol] + Phosphate [cytosol] | several | - | G_WP_000571379_1 | -
Melibiose transport in via antiport (periplasm) | Melibiose [cytosol] + H+ [periplasm] -> H+ [cytosol] + Melibiose [periplasm] | several | - | G_WP_001089891_1 | -

Subsystem: Transport, Inner Membrane